Path2Models BMID000000141342: Isoquinoline alkaloid biosynthesis
Organism: Caulobacter crescentus (strain ATCC 19089 / CB15)
3 reactions and 6 genes.
The model assigns no subsystems; reactions are grouped by the KEGG pathway of their KEGG reaction, so a group may be only a fragment of its pathway. Arrows are two-way because the pipeline did not curate directions.

1. 4-(2-Aminoethyl)-1,2-benzenediol:oxygen oxidoreductase(deaminating)(flavin-containing), EC 1.4.3.21, 1.4.3.4, 1.4.3.6, 1.4.9.2
   H2O + dopamine + dioxygen <=> 3,4-dihydroxyphenylacetaldehyde + NH4(+) + hydrogen peroxide  (intracellular)
   Genes: CC_2793

2. L-Tyrosine:oxygen oxidoreductase (deaminating), EC 1.4.3.2
   H(+) + H2O + dioxygen + L-tyrosine zwitterion <=> H(+) + NH4(+) + 3-(4-hydroxyphenyl)pyruvate + hydrogen peroxide  (intracellular)
   Genes: CC_1071 or CC_1534 or CC_2223 or CC_2534

3. L-tyrosine:2-oxoglutarate aminotransferase, EC 2.6.1.1, 2.6.1.5, 2.6.1.57, 2.6.1.9
   2-oxoglutarate + L-tyrosine zwitterion <=> 3-(4-hydroxyphenyl)pyruvate + L-glutamate  (intracellular)
   Genes: CC_1534 or CC_1071 or CC_2223 or CC_2534 or MetaCyc_CC1534_MONOMER